AGORA2 Vibrio parahaemolyticus FORC 008: Thiamine metabolism
Organism: Vibrio parahaemolyticus FORC 008
9 reactions and 11 genes.

1. 4-amino-5-hydroxymethyl-2-methylpyrimidine synthetase (AHMMPS)
   5-amino-1-(5-phospho-D-ribosyl)imidazole + H2O -> 4-Amino-5-hydroxymethyl-2-methylpyrimidine + glycolaldehyde + 0.5 O2 + phosphate  (cytosol)
   Genes: Vibrio_parahaemolyticus_FORC_008__.RAST.CDS.25

2. hydroxymethylpyrimidine kinase (ATP) (HMPK1), EC 2.7.1.49
   4-Amino-5-hydroxymethyl-2-methylpyrimidine + ATP -> 4-Amino-2-methyl-5-phosphomethylpyrimidine + ADP + H+  (cytosol)
   Genes: Vibrio_parahaemolyticus_FORC_008__.RAST.CDS.3173

3. phosphomethylpyrimidine kinase (PMPK), EC 2.7.4.7
   4-Amino-2-methyl-5-phosphomethylpyrimidine + ATP -> 2-Methyl-4-amino-5-hydroxymethylpyrimidine diphosphate + ADP  (cytosol)
   Genes: Vibrio_parahaemolyticus_FORC_008__.RAST.CDS.3173

4. thiamine-phosphate diphosphorylase (TMPPP), EC 2.5.1.3
   2-Methyl-4-amino-5-hydroxymethylpyrimidine diphosphate + 4-Methyl-5-(2-phosphoethyl)-thiazole + H+ -> Diphosphate + Thiamin monophosphate  (cytosol)
   Genes: Vibrio_parahaemolyticus_FORC_008__.RAST.CDS.3167 or Vibrio_parahaemolyticus_FORC_008__.RAST.CDS.26

5. thiamine-phosphate kinase (TMPK), EC 2.7.4.16
   ATP + Thiamin monophosphate -> ADP + Thiamine diphosphate  (cytosol)
   Genes: Vibrio_parahaemolyticus_FORC_008__.RAST.CDS.2354

6. 4-amino-2-methyl-5-phosphomethylpyrimidine synthetase (AMPMS2)
   5-amino-1-(5-phospho-D-ribosyl)imidazole + H2O + NAD+ -> 4-Amino-2-methyl-5-phosphomethylpyrimidine + 2 Formate + 3 H+ + NADH  (cytosol)

7. hydroxyethylthiazole kinase (HETZK), EC 2.7.1.50
   4-Methyl-5-(2-hydroxyethyl)-thiazole + ATP -> 4-Methyl-5-(2-phosphoethyl)-thiazole + ADP + H+  (cytosol)
   Genes: Vibrio_parahaemolyticus_FORC_008__.RAST.CDS.3168

8. thiazole phosphate synthesis (THZPSN)
   ATP + L-cysteine + 1-deoxy-D-xylulose 5-phosphate + L-tyrosine -> 4-Hydroxy-benzyl alcohol + 4-Methyl-5-(2-phosphoethyl)-thiazole + L-alanine + AMP + CO2 + H2O + H+ + Diphosphate  (cytosol)
   Genes: unknown gene and Vibrio_parahaemolyticus_FORC_008__.RAST.CDS.27 and Vibrio_parahaemolyticus_FORC_008__.RAST.CDS.29 and Vibrio_parahaemolyticus_FORC_008__.RAST.CDS.28 and unknown gene and Vibrio_parahaemolyticus_FORC_008__.RAST.CDS.4455

9. thiamine kinase (TMK), EC 2.7.1.89
   ATP + Thiamin -> ADP + H+ + Thiamin monophosphate  (cytosol)
   Genes: Vibrio_parahaemolyticus_FORC_008__.RAST.CDS.2087